One subsystem of Lactobacillus paracasei strain KL1 (Tjmoutinho/Lactobacillus), a genome-scale metabolic model of Lacticaseibacillus paracasei: 17 reactions and 28 genes.
The model file names no subsystems; reactions are grouped by the subsystem or pathway that their identifiers have in BiGG, VMH, KEGG or MetaCyc, so a group may be only a fragment of its pathway.

- D-Galactonate => H2O + 2-Dehydro-3-deoxy-D-galactonate in the cytosol. D-Galactonate hydro-lyase (EC 4.2.1.6), encoded by 1597_._28_._peg_._2709 or 1597_._28_._peg_._2709.
- UDP-glucose <=> UDP-galactose in the cytosol. UDPglucose 4-epimerase (EC 5.1.3.2), encoded by 1597_._28_._peg_._1801 or 1597_._28_._peg_._413.
- UDP-galactose <=> UDP-D-galacto-1,4-furanose in the cytosol. UDP-D-galactopyranose furanomutase (EC 5.4.99.9), encoded by 1597_._28_._peg_._1338.
- UTP + D-Galactose 1-phosphate <=> PPi + UDP-galactose in the cytosol. UTP:alpha-D-galactose-1-phosphate uridylyltransferase (EC 2.7.7.10), encoded by 1597_._28_._peg_._1800.
- H2O + Stachyose => Galactose + Melitose in the cytosol. a-galactosidase (stachyose) (EC 3.2.1.22), encoded by 1597_._28_._peg_._1405 or 1597_._28_._peg_._337.
- H2O + Melibiose <=> D-Glucose + Galactose in the cytosol. melibiose galactohydrolase (EC 3.2.1.22), encoded by 1597_._28_._peg_._1405 or 1597_._28_._peg_._337.
- ATP + Galactose <=> ADP + H+ + D-Galactose 1-phosphate in the cytosol. ATP:D-galactose 1-phosphotransferase (EC 2.7.1.6), encoded by 1597_._28_._peg_._1802.
- H2O + Melitose => Sucrose + Galactose in the cytosol. Raffinose galactohydrolase (EC 3.2.1.22), encoded by 1597_._28_._peg_._1405 or 1597_._28_._peg_._337.
- H2O + Sucrose => D-Glucose + D-Fructose in the cytosol. sucrose glucohydrolase (EC 3.2.1.10, 3.2.1.20, 3.2.1.48), encoded by (1597_._28_._peg_._1468 or 1597_._28_._peg_._1469 or 1597_._28_._peg_._1471 or 1597_._28_._peg_._1586 or 1597_._28_._peg_._2360 or 1597_._28_._peg_._2683) or 1597_._28_._peg_._2696 or 1597_._28_._peg_._613.
- H2O + Lactose-6-phosphate => beta-D-Glucose + 6-Phospho-D-galactose in the cytosol. Lactose 6-phosphate 6-phosphogalactohydrolase (EC 3.2.1.85), encoded by 1597_._28_._peg_._1804 or 1597_._28_._peg_._2378.
- 6-Phospho-D-galactose <=> D-Tagatose 6-phosphate in the cytosol. D-Galactose 6-phosphate ketol-isomerase (EC 5.3.1.26), encoded by 1597_._28_._peg_._1786 or (1597_._28_._peg_._1787 or 1597_._28_._peg_._1788).
- UTP + D-Tagatose 6-phosphate <=> UDP + H+ + D-Tagatose 1,6-biphosphate in the cytosol. UTP:D-Tagatose 6-phosphate 1-phosphotransferase (EC 2.7.1.11), encoded by 1597_._28_._peg_._1229.
- CTP + D-Tagatose 6-phosphate <=> H+ + CDP + D-Tagatose 1,6-biphosphate in the cytosol. CTP:D-Tagatose 6-phosphate 1-phosphotransferase (EC 2.7.1.11), encoded by 1597_._28_._peg_._1229.
- ATP + D-Tagatose 6-phosphate <=> ADP + H+ + D-Tagatose 1,6-biphosphate in the cytosol. ATP:D-tagatose-6-phosphate 1-phosphotransferase (EC 2.7.1.11, 2.7.1.144, 2.7.1.56), encoded by ((1597_._28_._peg_._1790 or 1597_._28_._peg_._2717) and 1597_._28_._peg_._1084) or 1597_._28_._peg_._1070 or 1597_._28_._peg_._1229 or 1597_._28_._peg_._1802.
- ITP + D-Tagatose 6-phosphate <=> H+ + IDP + D-Tagatose 1,6-biphosphate in the cytosol. ITP:D-Tagatose 6-phosphate 1-phosphotransferase (EC 2.7.1.11), encoded by 1597_._28_._peg_._1229.
- D-Tagatose 1,6-biphosphate <=> Glycerone-phosphate + Glyceraldehyde3-phosphate in the cytosol. D-tagatose 1,6-bisphosphate D-glyceraldehyde-3-phosphate-lyase (glycerone-phosphate-forming) (EC 4.1.2.40), encoded by 1597_._28_._peg_._1789 or 1597_._28_._peg_._2776.
- H2O + Manninotriose => Galactose + Melibiose in the cytosol. rxn03838 (EC 3.2.1.22), encoded by 1597_._28_._peg_._1405 or 1597_._28_._peg_._337.

Genes: 1597_._28_._peg_._1229, 1597_._28_._peg_._1790, 1597_._28_._peg_._2717, 1597_._28_._peg_._1084, 1597_._28_._peg_._1070, 1597_._28_._peg_._1802, 1597_._28_._peg_._2709, 1597_._28_._peg_._1801, 1597_._28_._peg_._413, 1597_._28_._peg_._1789, 1597_._28_._peg_._2776, 1597_._28_._peg_._1468, 1597_._28_._peg_._1469, 1597_._28_._peg_._1471, 1597_._28_._peg_._1586, 1597_._28_._peg_._2360, 1597_._28_._peg_._2683, 1597_._28_._peg_._2696, 1597_._28_._peg_._613, 1597_._28_._peg_._1338, 1597_._28_._peg_._1786, 1597_._28_._peg_._1787, 1597_._28_._peg_._1788, 1597_._28_._peg_._1405, 1597_._28_._peg_._337, 1597_._28_._peg_._1800, 1597_._28_._peg_._1804, 1597_._28_._peg_._2378

Subsystem: Galactose metabolism